GCF_000203855.3_ASM20385v3_genomic (zimmmermann-kogadeeva-group/GEMsembler): photorespiration III
Organism: an organism or community that the file does not name
6 reactions and 4 genes.

1. Glycolate:NAD+ oxidoreductase (rxn00512_c0), EC 1.1.1.29
   NAD + Glycolate → H+ + NADH + Glyoxalate  (cytosol)
   Genes: NC_004567.2_1861106_1860111 or NC_004567.2_720604_719648

2. D-Glycerate:NAD+ 2-oxidoreductase (rxn01011_c0), EC 1.1.1.29
   NAD + Glycerate ⇌ H+ + NADH + Hydroxypyruvate  (cytosol)
   Genes: NC_004567.2_1861106_1860111

3. ATP:(R)-glycerate 3-phosphotransferase (rxn01102_c0), EC 2.7.1.31
   ATP + Glycerate → H+ + ADP + 3-Phosphoglycerate  (cytosol)
   Genes: NC_004567.2_2906554_2905460

4. ATP:(R)-glycerate 2-phosphotransferase (rxn08647_c0), EC 2.7.1.31
   ATP + Glycerate → H+ + ADP + 2-Phospho-D-glycerate  (cytosol)
   Genes: NC_004567.2_2906554_2905460

5. 5,10-Methylenetetrahydrofolate:glycine hydroxymethyltransferase (rxn00692_c0), EC 2.1.2.1
   H2O + Glycine + 5-10-Methylenetetrahydrofolate ⇌ L-Serine + Tetrahydrofolate  (cytosol)
   Genes: NC_004567.2_2145378_2144152

6. 5,10-methylenetetrahydromethanopterin:glycine hydroxymethyltransferase (rxn15964_c0), EC 2.1.2.1
   L-Serine + H4MPT → H2O + Glycine + 5,10-Methylenetetrahydromethanopterin  (cytosol)
   Genes: NC_004567.2_2145378_2144152 Closed in the default model.